Cardiolipin Biosynthesis CL(13:0/i-15:0/i-16:0/17:0) (SMP0272314)

Organism: Mus musculus
Category: Metabolite Pathway / Metabolic

Description:
Cardiolipin (CL) is an important component of the inner mitochondrial membrane where it constitutes about 20% of the total lipid composition. It is essential for the optimal function of numerous enzymes that are involved in mitochondrial energy metabolism (Wikipedia). Cardiolipin biosynthesis occurs mainly in the mitochondria, but there also exists an alternative synthesis route for CDP-diacylglycerol that takes place in the endoplasmic reticulum. This second route may supplement this pathway. All membrane-localized enzymes are coloured dark green in the image. First, dihydroxyacetone phosphate (or glycerone phosphate) from glycolysis is used by the cytosolic enzyme glycerol-3-phosphate dehydrogenase [NAD(+)] to synthesize sn-glycerol 3-phosphate. Second, the mitochondrial outer membrane enzyme glycerol-3-phosphate acyltransferase esterifies an acyl-group to the sn-1 position of sn-glycerol 3-phosphate to form 1-acyl-sn-glycerol 3-phosphate (lysophosphatidic acid or LPA). Third, the enzyme 1-acyl-sn-glycerol-3-phosphate acyltransferase converts LPA into phosphatidic acid (PA or 1,2-diacyl-sn-glycerol 3-phosphate) by esterifying an acyl-group to the sn-2 position of the glycerol backbone. PA is then transferred to the inner mitochondrial membrane to continue cardiolipin synthesis. Fourth, magnesium-dependent phosphatidate cytidylyltransferase catalyzes the conversion of PA into CDP-diacylglycerol. Fifth, CDP-diacylglycerol--glycerol-3-phosphate 3-phosphatidyltransferase synthesizes phosphatidylglycerophosphate (PGP). Sixth, phosphatidylglycerophosphatase and protein-tyrosine phosphatase dephosphorylates PGP to form phosphatidylglycerol (PG). Last, cardiolipin synthase catalyzes the synthesis of cardiolipin by transferring a phosphatidyl group from a second CDP-diacylglycerol to PG. It requires a divalent metal cation cofactor.

References:
PMID 3027100, PMID 3755721, PMID 3015943, PMID 1721057, PMID 16682971, PMID 16141072